Monobactam biosynthesis - Brevibacterium sp. JSBI002
KEGG pathway brej00261
Organism: Brevibacterium sp. JSBI002 (Prokaryotes > Bacteria > Actinomycetota > Brevibacterium)
Genes are placed on KEGG's reference pathway by orthology. The organism may not use every step.
Only part of this genome's gene assignments is listed here.
Class: Metabolism > Biosynthesis of other secondary metabolites

Monobactams are beta-lactam antibiotics containing a monocyclic beta-lactam nucleus, which is structurally different from penicillin and cephalosporin core structures with another fused ring. This diagram shows biosynthesis of nocardicin A, a naturally occurring monobactam, via the pentapeptide formed by condensation of L-4-hydroxyphenylglycine (L-pHPG), L-arginine and L-serine. Other naturally occurring monobactams are also shown but the biosynthetic pathway is not yet fully characterized. Sulfazecin and other 3-aminomonobactamic acid derivatives are derived from serine or threonine, and tabtoxinine-beta-lactam is a phytotoxin. Aztreonam, a synthetic monobactam originally isolated as SQ 26,180 from Chromobacterium violaceum, is the first clinically used monobactam.

Reactions
  L-Aspartate => 4-Phospho-L-aspartate. ATP + L-Aspartate <=> ADP + 4-Phospho-L-aspartate (R00480, EC 2.7.2.4). Catalysed by aspartate kinase: LJ362_03805.
  Sulfate => Adenylyl sulfate. ATP + Sulfate <=> Diphosphate + Adenylyl sulfate (R00529, EC 2.7.7.4). Catalysed by sulfate adenylyltransferase subunit 2: cysD (LJ362_01915).
  (2S,4S)-4-Hydroxy-2,3,4,5-tetrahydrodipicolinate => 2,3,4,5-Tetrahydrodipicolinate. 2,3,4,5-Tetrahydrodipicolinate + NAD+ + H2O <=> (2S,4S)-4-Hydroxy-2,3,4,5-tetrahydrodipicolinate + NADH + H+ (R04198, EC 1.17.1.8). Catalysed by 4-hydroxy-tetrahydrodipicolinate reductase: dapB (LJ362_10940).
  (2S,4S)-4-Hydroxy-2,3,4,5-tetrahydrodipicolinate => 2,3,4,5-Tetrahydrodipicolinate. 2,3,4,5-Tetrahydrodipicolinate + NADP+ + H2O <=> (2S,4S)-4-Hydroxy-2,3,4,5-tetrahydrodipicolinate + NADPH + H+ (R04199, EC 1.17.1.8). Catalysed by 4-hydroxy-tetrahydrodipicolinate reductase: dapB.
